. (ModelSEED/MicrobiomeNotebooks): Pentose phosphate pathway
Organism: Anaerobutyricum hallii DSM 3353
9 reactions and 19 genes.
The model file names no subsystems; reactions are grouped by the subsystem or pathway that their identifiers have in BiGG, VMH, KEGG or MetaCyc, so a group may be only a fragment of its pathway.

reaction | equation | compartment | EC | gene rule | PMID
rxn00772_c0: ATP:D-ribose 5-phosphotransferase | ATP + D-Ribose -> ADP + H+ + ribose-5-phosphate | cytosol | 2.7.1.15 | MPKEFC_00355 | -
rxn00777_c0: D-ribose-5-phosphate aldose-ketose-isomerase | ribose-5-phosphate <-> D-Ribulose5-phosphate | cytosol | 5.3.1.6 | MPKEFC_06565 or MPKEFC_08960 or MPKEFC_08970 | -
rxn01116_c0: D-Ribulose-5-phosphate 3-epimerase | D-Ribulose5-phosphate <-> D-Xylulose5-phosphate | cytosol | 5.1.3.1 | MPKEFC_08695 | -
rxn01200_c0: Sedoheptulose-7-phosphate:D-glyceraldehyde-3-phosphate glycolaldehyde transferase | Glyceraldehyde3-phosphate + Sedoheptulose7-phosphate <-> ribose-5-phosphate + D-Xylulose5-phosphate | cytosol | 2.2.1.1 | MPKEFC_00675 or MPKEFC_00680 or MPKEFC_00795 or MPKEFC_00800 or MPKEFC_02395 or MPKEFC_02400 or MPKEFC_00680 or MPKEFC_00800 or MPKEFC_02400 or MPKEFC_00675 or MPKEFC_00795 or MPKEFC_02395 | -
rxn00770_c0: ATP:D-ribose-5-phosphate diphosphotransferase | ATP + ribose-5-phosphate <-> AMP + H+ + PRPP | cytosol | 2.7.6.1 | MPKEFC_01010 | -
rxn00784_c0: 2-deoxy-D-ribose-5-phosphate acetaldehyde-lyase (D-glyceraldehyde-3-phosphate-forming) | deoxyribose-5-phosphate <-> Acetaldehyde + Glyceraldehyde3-phosphate | cytosol | 4.1.2.4 | MPKEFC_00685 or MPKEFC_00690 or MPKEFC_06465 | -
rxn01333_c0: sedoheptulose-7-phosphate:D-glyceraldehyde-3-phosphate glyceronetransferase | Glyceraldehyde3-phosphate + Sedoheptulose7-phosphate <-> D-fructose-6-phosphate + D-Erythrose4-phosphate | cytosol | 2.2.1.2 | MPKEFC_02390 or MPKEFC_05230 or MPKEFC_06450 or MPKEFC_08330 | -
rxn01987_c0: Deoxyribokinase | ADP + H+ + deoxyribose-5-phosphate <-> ATP + Thyminose | cytosol | 2.7.1.15 | MPKEFC_00355 | -
rxn01986_c0: 2-Deoxy-D-ribose 1-phosphate 1,5-phosphomutase | deoxyribose-5-phosphate -> deoxyribose-1-phosphate | cytosol | 5.4.2.7 | - | -

Genes: MPKEFC_06565, MPKEFC_08960, MPKEFC_08970, MPKEFC_00355, MPKEFC_08695, MPKEFC_02390, MPKEFC_05230, MPKEFC_06450, MPKEFC_08330, MPKEFC_00685, MPKEFC_00690, MPKEFC_06465, MPKEFC_01010, MPKEFC_00675, MPKEFC_00680, MPKEFC_00795, MPKEFC_00800, MPKEFC_02395, MPKEFC_02400